AGORA2 Bacteroides vulgatus ERR2221272: Fatty acid oxidation
Organism: Bacteroides vulgatus ERR2221272
3 reactions and 7 genes.

1. Acetyl Coenzyme A Carboxylase (ACCOAC), EC 6.4.1.2
   Acetyl-CoA + ATP + Bicarbonate => ADP + H+ + Malonyl-CoA + phosphate  (cytosol)
   Genes: ERR2221272.contigs.RAST.CDS.1602

2. Malonyl Coenzyme A-Acp Transacylase (MCOATA), EC 2.3.1.85
   acyl carrier protein + Malonyl-CoA <=> CoA + Malonyl-[acyl-carrier protein]  (cytosol)
   Genes: ERR2221272.contigs.RAST.CDS.4131

3. Acetyl Coenzyme A Acp Transacylase (ACOATA), EC 2.3.1.38
   acyl carrier protein + Acetyl-CoA <=> Acetyl-ACP + CoA  (cytosol)
   Genes: (ERR2221272.contigs.RAST.CDS.3439 or ERR2221272.contigs.RAST.CDS.3437 or ERR2221272.contigs.RAST.CDS.4021) and (ERR2221272.contigs.RAST.CDS.76 or ERR2221272.contigs.RAST.CDS.3499)